Pathway: Drug metabolism - other enzymes - Apibacter sp. B3706
KEGG pathway apic00983
Organism: Apibacter sp. B3706
Derived from the reference map by orthology, which does not show that the pathway is active here.
Only part of this genome's gene assignments is listed here.
Class: Metabolism > Xenobiotics biodegradation and metabolism

Reactions:
5-Fluorouridine => 5-Fluorouridine monophosphate. 5-Fluorouridine + ATP <=> 5-Fluorouridine monophosphate + ADP (R08232, EC 2.7.1.48). Catalysed by uridine kinase: udk (G8C41_04895).
6-Methylmercaptopurine => 6-Methylthiopurine 5'-monophosphate ribonucleotide. 6-Methylmercaptopurine + 5-Phospho-alpha-D-ribose 1-diphosphate <=> 6-Methylthiopurine 5'-monophosphate ribonucleotide + Diphosphate (R08238, EC 2.4.2.8). Catalysed by hypoxanthine phosphoribosyltransferase: hpt (G8C41_02965).
Mercaptopurine (INN) => 6-Thioinosine-5'-monophosphate. 6-Mercaptopurine + 5-Phospho-alpha-D-ribose 1-diphosphate <=> 6-Thioinosine-5'-monophosphate + Diphosphate (R08237, EC 2.4.2.8). Catalysed by hypoxanthine phosphoribosyltransferase: hpt.
6-Thioxanthine 5'-monophosphate => 6-Thioguanosine monophosphate. 6-Thioxanthine 5'-monophosphate + ATP + L-Glutamine + H2O <=> 6-Thioguanosine monophosphate + AMP + Diphosphate + L-Glutamate (R08244, EC 6.3.5.2). Catalysed by GMP synthase (glutamine-hydrolysing): guaA (G8C41_02390).
Tioguanine (INN) => 6-Thioguanosine monophosphate. Thioguanine + 5-Phospho-alpha-D-ribose 1-diphosphate <=> 6-Thioguanosine monophosphate + Diphosphate (R08245, EC 2.4.2.8). Catalysed by hypoxanthine phosphoribosyltransferase: hpt.
